One subsystem of bin_003 (David-Lee86/min-com-choc), a genome-scale metabolic model of an organism or community that the file does not name: 3 reactions and 5 genes.

1. L-aspartate:2-oxoglutarate aminotransferase
   L-tryptophan + 2-oxoglutarate <-> (indol-3-yl)pyruvate + L-glutamate  (cytosol)
   Genes: (bin_003_contig12_361412_362602_+) or (bin_003_contig5_202930_204132_-) or (bin_003_contig11_185407_186627_+) or (bin_003_contig12_85195_86415_-)

2. Indol-3-yl-pyruvate carboxy-lyase
   H+ + (indol-3-yl)pyruvate -> CO2 + (indol-3-yl)acetaldehyde  (cytosol)
   Genes: bin_003_contig1_240428_242083_+

3. indole-3-acetaldehyde:oxygen oxidoreductase
   (indol-3-yl)acetaldehyde + dioxygen + H2O -> H+ + (indol-3-yl)acetate + hydrogen peroxide  (cytosol)

Genes: bin_003_contig12_361412_362602_+, bin_003_contig5_202930_204132_-, bin_003_contig11_185407_186627_+, bin_003_contig12_85195_86415_-, bin_003_contig1_240428_242083_+

Subsystem: indole-3-acetate biosynthesis VI (bacteria)